A KEGG organism pathway
Organism: Corynebacterium aquatimens (Prokaryotes > Bacteria > Actinomycetota > Corynebacterium) (part 2 of 2)
The steps and any description are KEGG's general ones. This genome's genes are matched to them by orthology.

## Further reactions
* Acetyl-CoA <=> Malonyl-CoA. ATP + Acetyl-CoA + HCO3- <=> ADP + Orthophosphate + Malonyl-CoA (R00742, EC 6.4.1.2). Catalysed by acetyl-CoA/propionyl-CoA/long-chain acyl-CoA carboxylase, biotin carboxylase, biotin carboxyl carrier protein: accC (CAQUA_09320).
* Propanoyl-CoA + Acetyl-CoA <=> 2-Methylacetoacetyl-CoA. Propanoyl-CoA + Acetyl-CoA <=> CoA + 2-Methylacetoacetyl-CoA (R00927, EC 2.3.1.16). Catalysed by acetyl-CoA acyltransferase: fadA.
* cis-beta-D-Glucosyl-2-hydroxycinnamate <=> cis-2-Hydroxycinnamate. cis-beta-D-Glucosyl-2-hydroxycinnamate + H2O <=> cis-2-Hydroxycinnamate + D-Glucose (R04998, EC 3.2.1.21). Catalysed by beta-glucosidase: bglA (CAQUA_09810).
* Malonyl-CoA <=> Dodecanoyl-[acyl-carrier protein]. Malonyl-CoA + Acetyl-CoA <=> Dodecanoyl-[acyl-carrier protein] (R11671). Catalysed by 3-oxoacyl-[acyl-carrier protein] reductase: fabG3 (CAQUA_03685).
* Pyruvate <=> Phosphoenolpyruvate. ATP + Pyruvate <=> ADP + Phosphoenolpyruvate (R00200, EC 2.7.1.40). Catalysed by pyruvate kinase: pyk (CAQUA_04180).
* Pyruvate <=> Acetyl-CoA. Pyruvate + CoA + NAD+ <=> Acetyl-CoA + CO2 + NADH + H+ (R00209, EC 1.2.1.104). Catalysed by pyruvate dehydrogenase E1 component: aceE (CAQUA_03495); dihydrolipoyl dehydrogenase: lpd; pyruvate dehydrogenase E2 component (dihydrolipoyllysine-residue acetyltransferase): aceF (CAQUA_03740).
* Oxaloacetate <=> Phosphoenolpyruvate. GTP + Oxaloacetate <=> GDP + Phosphoenolpyruvate + CO2 (R00431, EC 4.1.1.32). Catalysed by phosphoenolpyruvate carboxykinase (GTP): pckG (CAQUA_10600).
* Oxaloacetate <=> Phosphoenolpyruvate. ITP + Oxaloacetate <=> IDP + Phosphoenolpyruvate + CO2 (R00726, EC 4.1.1.32). Catalysed by phosphoenolpyruvate carboxykinase (GTP): pckG.
* L-Tyrosine <=> 3-(4-Hydroxyphenyl)pyruvate. L-Tyrosine + 2-Oxoglutarate <=> 3-(4-Hydroxyphenyl)pyruvate + L-Glutamate (R00734, EC 2.6.1.9). Catalysed by histidinol-phosphate aminotransferase: pat, hisC.
* Isopentenyl diphosphate + Geranyl diphosphate <=> 2-cis,6-trans-Farnesyl diphosphate. Geranyl diphosphate + Isopentenyl diphosphate <=> 2-cis,6-trans-Farnesyl diphosphate + Diphosphate (R08528, EC 2.5.1.68). Catalysed by short-chain Z-isoprenyl diphosphate synthase: uppS (CAQUA_07705).
* Dimethylallyl diphosphate <=> tRNA containing 6-isopentenyladenosine. Dimethylallyl diphosphate + tRNA adenine <=> Diphosphate + tRNA containing 6-isopentenyladenosine (R01122, EC 2.5.1.75). Catalysed by tRNA dimethylallyltransferase: miaA (CAQUA_04825).
* Dimethylallyl diphosphate <=> 1-Hydroxy-2-methyl-2-butenyl 4-diphosphate. Dimethylallyl diphosphate + 2 Oxidized ferredoxin + H2O <=> 1-Hydroxy-2-methyl-2-butenyl 4-diphosphate + 2 Reduced ferredoxin + 2 H+ (R08210, EC 1.17.7.4). Catalysed by 4-hydroxy-3-methylbut-2-en-1-yl diphosphate reductase: ispH.
* 2,3-Dihydroxybenzoate <=> Enterochelin. 6 ATP + 3 2,3-Dihydroxybenzoate + 3 L-Serine <=> Enterochelin + 6 AMP + 6 Diphosphate (R07644, EC 6.3.2.14). Catalysed by enterobactin synthetase component D / holo-[acyl-carrier protein] synthase: npt (CAQUA_04540).
* (S)-2-Acetolactate <=> (R)-Acetoin. (S)-2-Acetolactate <=> (R)-Acetoin + CO2 (R02948, EC 4.1.1.5). Catalysed by acetolactate decarboxylase: alsD (CAQUA_06730).
* L-Valine <=> 3-Methyl-2-oxobutanoic acid. L-Valine + Pyruvate <=> 3-Methyl-2-oxobutanoic acid + L-Alanine (R01215, EC 2.6.1.66). Catalysed by alanine-synthesizing transaminase: alaA (CAQUA_10500).
* 2-Oxoglutarate <=> Succinyl-CoA. 2-Oxoglutarate + CoA + NAD+ <=> Succinyl-CoA + CO2 + NADH + H+ (R08549, EC 1.2.1.105). Catalysed by dihydrolipoyl dehydrogenase: lpd; multifunctional 2-oxoglutarate metabolism enzyme: odhA (CAQUA_07260).
* L-Glutamate <=> L-Glutamyl 5-phosphate. ATP + L-Glutamate <=> ADP + L-Glutamyl 5-phosphate (R00239, EC 2.7.2.11). Catalysed by glutamate 5-kinase: proB (CAQUA_03055).
* L-Glutamate <=> N-Acetyl-L-glutamate. Acetyl-CoA + L-Glutamate <=> CoA + N-Acetyl-L-glutamate (R00259, EC 2.3.1.1). Catalysed by N-acetylglutamate synthase: CAQUA_01705.
* N-Acetyl-L-glutamate <=> N-Acetyl-L-glutamate 5-phosphate. ATP + N-Acetyl-L-glutamate <=> ADP + N-Acetyl-L-glutamate 5-phosphate (R02649, EC 2.7.2.8). Catalysed by acetylglutamate kinase: argB (CAQUA_06125).
* Uroporphyrinogen I <=> Coproporphyrinogen I. Uroporphyrinogen I <=> Coproporphyrinogen I + 4 CO2 (R04972, EC 4.1.1.37). Catalysed by uroporphyrinogen decarboxylase: hemE.
* Coproporphyrinogen III <=> Coproporphyrin III. Coproporphyrinogen III + 3 Oxygen <=> Coproporphyrin III + 3 Hydrogen peroxide (R04178, EC 1.3.3.15). Catalysed by protoporphyrinogen/coproporphyrinogen III oxidase: hemY.
* Protoporphyrin <=> Magnesium protoporphyrin. ATP + Protoporphyrin + Magnesium cation + H2O <=> ADP + Orthophosphate + Magnesium protoporphyrin + 2 H+ (R03877, EC 6.6.1.1). Catalysed by magnesium chelatase subunit I: CAQUA_07550.
* Heme <=> Heme O. Heme + H2O + trans,trans-Farnesyl diphosphate <=> Heme O + Diphosphate (R07411, EC 2.5.1.141). Catalysed by heme o synthase: ctaB (CAQUA_05505).
* Heme O <=> Heme A. Heme O + H2O + 2 Acceptor <=> Heme A + 2 Reduced acceptor (R07412, EC 1.17.99.9). Catalysed by heme a synthase: ctaA (CAQUA_05510).
* Heme <=> Biliverdin. Heme + 6 Reduced ferredoxin + 3 Oxygen + 6 H+ <=> Biliverdin + Fe2+ + CO + 6 Oxidized ferredoxin + 3 H2O (R11579, EC 1.14.15.20). Catalysed by heme oxygenase (biliverdin-producing, ferredoxin): hmuO (CAQUA_07920).
* 3-Phospho-D-glycerate <=> 3-Phospho-D-glyceroyl phosphate. ATP + 3-Phospho-D-glycerate <=> ADP + 3-Phospho-D-glyceroyl phosphate (R01512, EC 2.7.2.3). Catalysed by phosphoglycerate kinase: pgk (CAQUA_05450).
* 3-Phospho-D-glycerate <=> 3-Phosphonooxypyruvate. 3-Phospho-D-glycerate + NAD+ <=> 3-Phosphonooxypyruvate + NADH + H+ (R01513, EC 1.1.1.95). Catalysed by D-3-phosphoglycerate dehydrogenase / 2-oxoglutarate reductase: serA (CAQUA_06590).
* L-Serine <=> Pyruvate. L-Serine <=> Pyruvate + Ammonia (R00220, EC 4.3.1.17, 4.3.1.19). Catalysed by L-serine dehydratase: tdcG (CAQUA_05210); threonine dehydratase: ilvA (CAQUA_04035).
* L-Serine <=> O-Phospho-L-serine. O-Phospho-L-serine + H2O <=> L-Serine + Orthophosphate (R00582, EC 3.1.3.3). Catalysed by phosphoserine phosphatase: serB (CAQUA_02465).
* O-Phospho-L-serine <=> 3-Phosphonooxypyruvate. O-Phospho-L-serine + 2-Oxoglutarate <=> 3-Phosphonooxypyruvate + L-Glutamate (R04173, EC 2.6.1.52). Catalysed by phosphoserine aminotransferase: serC (CAQUA_08510).
* L-Cystathionine <=> L-Homocysteine. L-Cystathionine + H2O <=> L-Homocysteine + Ammonia + Pyruvate (R01286, EC 4.4.1.13). Catalysed by cysteine-S-conjugate beta-lyase: patB (CAQUA_03220).
* 2-(2'-Methylthio)ethylmalic acid <=> 3-(2'-Methylthio)ethylmalic acid (R08620, EC 4.2.1.170). Catalysed by 3-isopropylmalate/(R)-2-methylmalate dehydratase large subunit: leuC.
* 2-Oxo-5-methylthiopentanoic acid <=> Homomethionine. 2-Oxo-5-methylthiopentanoic acid + L-Amino acid <=> Homomethionine + 2-Oxo acid (R08622, EC 2.6.1.-). Catalysed by branched-chain amino acid aminotransferase: ilvE.
* L-Homocysteine <=> L-Methionine. 5-Methyltetrahydropteroyltri-L-glutamate + L-Homocysteine <=> Tetrahydropteroyltri-L-glutamate + L-Methionine (R04405, EC 2.1.1.14). Catalysed by 5-methyltetrahydropteroyltriglutamate--homocysteine methyltransferase: metE (CAQUA_00305).
* D-Glycerate <=> 2-Phospho-D-glycerate. D-Glycerate + ATP <=> 2-Phospho-D-glycerate + ADP (R08572, EC 2.7.1.165). Catalysed by glycerate 2-kinase: glxK (CAQUA_04210).
* 2-Phospho-D-glycerate <=> Phosphoenolpyruvate. 2-Phospho-D-glycerate <=> Phosphoenolpyruvate + H2O (R00658, EC 4.2.1.11). Catalysed by enolase 1/2/3: eno (CAQUA_03425).
* 2-Phospho-D-glycerate <=> 3-Phospho-D-glycerate (R01518, EC 5.4.2.11). Catalysed by 2,3-bisphosphoglycerate-dependent phosphoglycerate mutase: gpmA1 (CAQUA_01265).
* Ammonia <=> L-Glutamine. L-Glutamine + H2O <=> L-Glutamate + Ammonia (R00256, EC 3.5.1.2, 6.3.5.5). Catalysed by carbamoyl-phosphate synthase large subunit: carB; carbamoyl-phosphate synthase small subunit: carA; phosphoribosylformylglycinamidine synthase subunit PurQ / glutaminase: purQ (CAQUA_02140).
* L-Proline <=> (S)-1-Pyrroline-5-carboxylate. L-Proline + NAD+ <=> (S)-1-Pyrroline-5-carboxylate + NADH + H+ (R01248, EC 1.5.1.2). Catalysed by pyrroline-5-carboxylate reductase: proC (CAQUA_01290).
* L-Proline <=> (S)-1-Pyrroline-5-carboxylate. L-Proline + NADP+ <=> (S)-1-Pyrroline-5-carboxylate + NADPH + H+ (R01251, EC 1.5.1.2). Catalysed by pyrroline-5-carboxylate reductase: proC.
* ATP + Glycerol <=> ADP + sn-Glycerol 3-phosphate (R00847, EC 2.7.1.30). Catalysed by glycerol kinase: glpK (CAQUA_10725).
* Links sn-Glycerol 3-phosphate and Glycerol. sn-Glycerol 3-phosphate + H2O <=> Glycerol + Orthophosphate (R00841, EC 3.1.3.21). Catalysed by glycerol-1-phosphatase: yutF (CAQUA_06065).
* Phosphatidate <=> CDP-diacylglycerol. CTP + Phosphatidate <=> Diphosphate + CDP-diacylglycerol (R01799, EC 2.7.7.41). Catalysed by phosphatidate cytidylyltransferase: cdsA (CAQUA_04395).
* Phosphatidate <=> 1-Acyl-sn-glycerol 3-phosphate. Phosphatidate + CoA <=> 1-Acyl-sn-glycerol 3-phosphate + Acyl-CoA (R02241, EC 2.3.1.51). Catalysed by 1-acyl-sn-glycerol-3-phosphate acyltransferase: CAQUA_03830.
* Links Triacylglycerol and 1,2-Diacyl-sn-glycerol. Triacylglycerol + CoA <=> 1,2-Diacyl-sn-glycerol + Acyl-CoA (R02251, EC 2.3.1.20). Catalysed by diacylglycerol O-acyltransferase / trehalose O-mycolyltransferase / mycolyltransferase Ag85: fbpC3 (CAQUA_10655).
* Links 1,2-Diacyl-sn-glycerol and Sulfoquinovosyldiacylglycerol. UDP-6-sulfoquinovose + 1,2-Diacyl-sn-glycerol <=> Sulfoquinovosyldiacylglycerol + UDP (R06867). Catalysed by sulfoquinovosyltransferase: mgtA2 (CAQUA_07905).
* ADP <=> ATP. ATP + NDP <=> ADP + Nucleoside triphosphate (R00331, EC 2.7.4.6). Catalysed by nucleoside-diphosphate kinase: ndk (CAQUA_02995).
* L-Glutamate 5-semialdehyde <=> L-Glutamyl 5-phosphate. L-Glutamate 5-semialdehyde + Orthophosphate + NADP+ <=> L-Glutamyl 5-phosphate + NADPH + H+ (R03313, EC 1.2.1.41). Catalysed by glutamate-5-semialdehyde dehydrogenase: proA (CAQUA_03085).
* N-Acetyl-L-glutamate 5-semialdehyde <=> N-Acetyl-L-glutamate 5-phosphate. N-Acetyl-L-glutamate 5-semialdehyde + Orthophosphate + NADP+ <=> N-Acetyl-L-glutamate 5-phosphate + NADPH + H+ (R03443, EC 1.2.1.38). Catalysed by N-acetyl-gamma-glutamyl-phosphate reductase: argC (CAQUA_06135).
* sn-Glycerol 3-phosphate <=> Glycerone phosphate. sn-Glycerol 3-phosphate + NAD+ <=> Glycerone phosphate + NADH + H+ (R00842, EC 1.1.1.94). Catalysed by glycerol-3-phosphate dehydrogenase (NAD(P)+): gpsA (CAQUA_06490).
* sn-Glycerol 3-phosphate <=> Glycerone phosphate. sn-Glycerol 3-phosphate + NADP+ <=> Glycerone phosphate + NADPH + H+ (R00844, EC 1.1.1.94). Catalysed by glycerol-3-phosphate dehydrogenase (NAD(P)+): gpsA.
* sn-Glycerol 3-phosphate <=> Glycerone phosphate. sn-Glycerol 3-phosphate + FAD <=> Glycerone phosphate + FADH2 (R00848, EC 1.1.5.3). Catalysed by glycerol-3-phosphate dehydrogenase: glpD (CAQUA_00310).
* D-Ribulose 5-phosphate <=> D-Xylulose 5-phosphate (R01529, EC 5.1.3.1). Catalysed by ribulose-phosphate 3-epimerase: rpe (CAQUA_05395).
* 2-Polyprenyl-6-methoxy-1,4-benzoquinone <=> 2-Polyprenyl-3-methyl-6-methoxy-1,4-benzoquinone. 2-Polyprenyl-6-methoxy-1,4-benzoquinone + S-Adenosyl-L-methionine <=> 2-Polyprenyl-3-methyl-6-methoxy-1,4-benzoquinone + S-Adenosyl-L-homocysteine (R08774). Catalysed by demethylmenaquinone methyltransferase / 2-methoxy-6-polyprenyl-1,4-benzoquinol methylase: ubiE.
* D-Fructose 6-phosphate <=> D-Fructose 1,6-bisphosphate. ATP + D-Fructose 6-phosphate <=> ADP + D-Fructose 1,6-bisphosphate (R00756, EC 2.7.1.11). Catalysed by ATP-dependent phosphofructokinase / diphosphate-dependent phosphofructokinase: pfkA (CAQUA_06675).
* D-Fructose 1,6-bisphosphate <=> Glycerone phosphate + D-Glyceraldehyde 3-phosphate (R01068, EC 4.1.2.13). Catalysed by fructose-bisphosphate aldolase, class II: fba (CAQUA_10105).
* D-Glyceraldehyde 3-phosphate <=> Glycerone phosphate (R01015, EC 5.3.1.1). Catalysed by triosephosphate isomerase (TIM): tpiA (CAQUA_05455).
* D-Glyceraldehyde 3-phosphate <=> 3-Phospho-D-glyceroyl phosphate. D-Glyceraldehyde 3-phosphate + Orthophosphate + NAD+ <=> 3-Phospho-D-glyceroyl phosphate + NADH + H+ (R01061, EC 1.2.1.12). Catalysed by glyceraldehyde 3-phosphate dehydrogenase (phosphorylating): gap (CAQUA_05445), gapA (CAQUA_07910).
* D-Glyceraldehyde 3-phosphate + D-Fructose 6-phosphate <=> D-Erythrose 4-phosphate + D-Xylulose 5-phosphate. D-Fructose 6-phosphate + D-Glyceraldehyde 3-phosphate <=> D-Erythrose 4-phosphate + D-Xylulose 5-phosphate (R01067, EC 2.2.1.1). Catalysed by transketolase: tkt (CAQUA_05495).
* D-Glyceraldehyde 3-phosphate + Sedoheptulose 7-phosphate <=> D-Xylulose 5-phosphate + D-Ribose 5-phosphate. Sedoheptulose 7-phosphate + D-Glyceraldehyde 3-phosphate <=> D-Ribose 5-phosphate + D-Xylulose 5-phosphate (R01641, EC 2.2.1.1). Catalysed by transketolase: tkt.
* D-Ribose 5-phosphate <=> 5-Phospho-alpha-D-ribose 1-diphosphate. ATP + D-Ribose 5-phosphate <=> AMP + 5-Phospho-alpha-D-ribose 1-diphosphate (R01049, EC 2.7.6.1). Catalysed by ribose-phosphate pyrophosphokinase: prs (CAQUA_07785).
* D-Ribose 5-phosphate <=> D-Ribulose 5-phosphate (R01056, EC 5.3.1.6). Catalysed by ribose 5-phosphate isomerase B: rpiB (CAQUA_02705).
* D-Glyceraldehyde 3-phosphate + Sedoheptulose 7-phosphate <=> D-Erythrose 4-phosphate + D-Fructose 6-phosphate. Sedoheptulose 7-phosphate + D-Glyceraldehyde 3-phosphate <=> D-Erythrose 4-phosphate + D-Fructose 6-phosphate (R08575, EC 2.2.1.2). Catalysed by transaldolase: tal (CAQUA_05490).
* D-Fructose 6-phosphate <=> D-Fructose 1,6-bisphosphate. D-Fructose 1,6-bisphosphate + H2O <=> D-Fructose 6-phosphate + Orthophosphate (R00762, EC 3.1.3.11). Catalysed by fructose-1,6-bisphosphatase II: glpX (CAQUA_07660).
* D-Fructose 6-phosphate <=> D-Fructose 1,6-bisphosphate. Diphosphate + D-Fructose 6-phosphate <=> Orthophosphate + D-Fructose 1,6-bisphosphate (R00764, EC 2.7.1.90). Catalysed by ATP-dependent phosphofructokinase / diphosphate-dependent phosphofructokinase: pfkA.
* 2-Oxoadipate <=> Glutaryl-CoA. 2-Oxoadipate + CoA + NAD+ <=> Glutaryl-CoA + CO2 + NADH + H+ (R01933, EC 1.2.1.-). Catalysed by dihydrolipoyl dehydrogenase: lpd.
* Glutaryl-CoA <=> Crotonoyl-CoA. Glutaryl-CoA + Electron-transferring flavoprotein <=> Crotonoyl-CoA + Reduced electron-transferring flavoprotein + CO2 (R02488, EC 1.3.8.6). Catalysed by glutaryl-CoA dehydrogenase: acdA (CAQUA_02910), mmgC2 (CAQUA_02980), mmgC3 (CAQUA_07880).
* Indole <=> L-Tryptophan. L-Serine + Indole <=> L-Tryptophan + H2O (R00674, EC 4.2.1.20). Catalysed by tryptophan synthase alpha chain: trpA; tryptophan synthase beta chain: trpB.
* Propanoyl-CoA <=> (S)-Methylmalonyl-CoA. ATP + Propanoyl-CoA + HCO3- <=> ADP + Orthophosphate + (S)-Methylmalonyl-CoA (R01859, EC 6.4.1.3). Catalysed by acetyl-CoA/propionyl-CoA/long-chain acyl-CoA carboxylase, biotin carboxylase, biotin carboxyl carrier protein: accC; propionyl-CoA/long-chain acyl-CoA carboxylase carboxyl transferase subunit: accD1 (CAQUA_09275); acyl-CoA carboxylase epsilon subunit: CAQUA_09280.
* Prephenate <=> 3-(4-Hydroxyphenyl)pyruvate. Prephenate + NAD+ <=> 3-(4-Hydroxyphenyl)pyruvate + CO2 + NADH + H+ (R01728, EC 1.3.1.12). Catalysed by prephenate dehydrogenase: CAQUA_00695.
* Isocitrate <=> Oxalosuccinate. Isocitrate + NADP+ <=> Oxalosuccinate + NADPH + H+ (R01899, EC 1.1.1.42). Catalysed by isocitrate dehydrogenase: icd (CAQUA_09415).
* Oxalosuccinate <=> 2-Oxoglutarate. Oxalosuccinate <=> 2-Oxoglutarate + CO2 (R00268, EC 1.1.1.42). Catalysed by isocitrate dehydrogenase: icd.
* (S)-Malate <=> Oxaloacetate. (S)-Malate + Quinone <=> Oxaloacetate + Hydroquinone (R00361, EC 1.1.5.4). Catalysed by malate dehydrogenase (quinone): mqo (CAQUA_04450).
* (S)-Malate <=> Fumarate. (S)-Malate <=> Fumarate + H2O (R01082, EC 4.2.1.2). Catalysed by fumarate hydratase, class II: fumC (CAQUA_07665).
* D-Glucose 1-phosphate <=> alpha-D-Glucose 6-phosphate (R00959, EC 5.4.2.2). Catalysed by phosphoglucomutase: pgm (CAQUA_02390).
* alpha-D-Glucose 6-phosphate <=> beta-D-Glucose 6-phosphate (R02739, EC 5.3.1.9). Catalysed by glucose-6-phosphate isomerase: pgi (CAQUA_08225).
* beta-D-Glucose 6-phosphate <=> D-Glucono-1,5-lactone 6-phosphate. beta-D-Glucose 6-phosphate + NADP+ <=> D-Glucono-1,5-lactone 6-phosphate + NADPH + H+ (R02736, EC 1.1.1.363, 1.1.1.49). Catalysed by glucose-6-phosphate 1-dehydrogenase: zwf (CAQUA_05485).
* D-Glucono-1,5-lactone 6-phosphate <=> 6-Phospho-D-gluconate. D-Glucono-1,5-lactone 6-phosphate + H2O <=> 6-Phospho-D-gluconate (R02035, EC 3.1.1.31). Catalysed by 6-phosphogluconolactonase: pgl (CAQUA_05475).
* 6-Phospho-D-gluconate <=> D-Ribulose 5-phosphate. 6-Phospho-D-gluconate + NADP+ <=> D-Ribulose 5-phosphate + CO2 + NADPH + H+ (R01528, EC 1.1.1.44). Catalysed by 6-phosphogluconate dehydrogenase: gndA (CAQUA_05925).
* 6-Phospho-D-gluconate <=> D-Ribulose 5-phosphate. 6-Phospho-D-gluconate + NAD+ <=> D-Ribulose 5-phosphate + CO2 + NADH + H+ (R10221, EC 1.1.1.343). Catalysed by 6-phosphogluconate dehydrogenase: gndA.
* beta-D-Glucose 6-phosphate <=> D-Glucono-1,5-lactone 6-phosphate. beta-D-Glucose 6-phosphate + NAD+ <=> D-Glucono-1,5-lactone 6-phosphate + NADH + H+ (R10907, EC 1.1.1.363). Catalysed by glucose-6-phosphate 1-dehydrogenase: zwf.
* alpha-D-Glucose 6-phosphate <=> beta-D-Fructose 6-phosphate (R02740, EC 5.3.1.9). Catalysed by glucose-6-phosphate isomerase: pgi.
* alpha-D-Glucose 6-phosphate <=> D-Fructose 6-phosphate (R13199, EC 5.3.1.9). Catalysed by glucose-6-phosphate isomerase: pgi.
* D-Glucose 1-phosphate <=> D-Glucose 6-phosphate (R08639, EC 5.4.2.2). Catalysed by phosphoglucomutase: pgm.
* D-Glucose 6-phosphate <=> D-Glucose. ATP + D-Glucose <=> ADP + D-Glucose 6-phosphate (R00299, EC 2.7.1.2). Catalysed by glucokinase: glkA (CAQUA_03825).
* D-Gluconic acid <=> 6-Phospho-D-gluconate. ATP + D-Gluconic acid <=> ADP + 6-Phospho-D-gluconate (R01737, EC 2.7.1.12). Catalysed by gluconokinase: gntK (CAQUA_04140).
* D-Glucose 6-phosphate <=> D-Fructose 6-phosphate (R00771, EC 5.3.1.9). Catalysed by glucose-6-phosphate isomerase: pgi.
* 1D-myo-Inositol 3-phosphate <=> myo-Inositol. 1D-myo-Inositol 3-phosphate + H2O <=> myo-Inositol + Orthophosphate (R01187, EC 3.1.3.25). Catalysed by myo-inositol-1(or 4)-monophosphatase: impA (CAQUA_04150).
* Starch <=> D-Glucose 1-phosphate. Starch + Orthophosphate <=> Amylose + D-Glucose 1-phosphate (R02111, EC 2.4.1.1). Catalysed by glycogen phosphorylase: malP (CAQUA_04195); 4-alpha-glucanotransferase: malQ (CAQUA_03250).
* Starch <=> Maltose + Dextrin. Starch <=> Dextrin + Maltose (R02112, EC 3.2.1.1). Catalysed by maltose alpha-D-glucosyltransferase / alpha-amylase: treS (CAQUA_03215).
* Maltodextrin <=> Maltose. Maltodextrin + H2O <=> Maltose (R11262, EC 3.2.1.1). Catalysed by maltose alpha-D-glucosyltransferase / alpha-amylase: treS.
* L-Homoserine <=> O-Succinyl-L-homoserine. Succinyl-CoA + L-Homoserine <=> CoA + O-Succinyl-L-homoserine (R01777, EC 2.3.1.46). Catalysed by homoserine O-acetyltransferase/O-succinyltransferase: metX (CAQUA_09430).
* O-Succinyl-L-homoserine <=> Succinate + L-Cystathionine. O-Succinyl-L-homoserine + L-Cysteine <=> L-Cystathionine + Succinate (R03260, EC 2.5.1.48). Catalysed by cystathionine gamma-synthase: metB (CAQUA_02685).
* Succinate <=> Fumarate. Quinone + Succinate <=> Hydroquinone + Fumarate (R02164, EC 1.3.5.1). Catalysed by succinate dehydrogenase flavoprotein subunit: frdA (CAQUA_01195); succinate dehydrogenase iron-sulfur subunit: frdB (CAQUA_01200); succinate dehydrogenase cytochrome b subunit: CAQUA_01190.
* L-Threonine <=> 2-Oxobutanoate. L-Threonine <=> 2-Oxobutanoate + Ammonia (R00996, EC 4.3.1.19). Catalysed by threonine dehydratase: ilvA.
* Fe-coproporphyrin III <=> Coproporphyrin III. Fe-coproporphyrin III + 2 H+ <=> Coproporphyrin III + Fe2+ (R11329, EC 4.99.1.9). Catalysed by protoporphyrin/coproporphyrin ferrochelatase: hemH.
* Aminofructose 6-phosphate <=> Iminoerythrose 4-phosphate. Aminofructose 6-phosphate + D-Ribose 5-phosphate <=> Iminoerythrose 4-phosphate + Sedoheptulose 7-phosphate (R06590, EC 2.2.1.1). Catalysed by transketolase: tkt.
* AMP <=> ADP. ATP + AMP <=> 2 ADP (R00127, EC 2.7.4.3). Catalysed by adenylate kinase: adk (CAQUA_09765).
* IMP <=> 1-(5'-Phosphoribosyl)-5-formamido-4-imidazolecarboxamide. IMP + H2O <=> 1-(5'-Phosphoribosyl)-5-formamido-4-imidazolecarboxamide (R01127, EC 3.5.4.10). Catalysed by phosphoribosylaminoimidazolecarboxamide formyltransferase / IMP cyclohydrolase: purH (CAQUA_08165).
* IMP <=> Xanthosine 5'-phosphate. IMP + NAD+ + H2O <=> Xanthosine 5'-phosphate + NADH + H+ (R01130, EC 1.1.1.205). Catalysed by IMP dehydrogenase: CAQUA_09540, guaB (CAQUA_09545).
* Xanthosine 5'-phosphate <=> Xanthine. Xanthosine 5'-phosphate + Diphosphate <=> Xanthine + 5-Phospho-alpha-D-ribose 1-diphosphate (R02142, EC 2.4.2.8). Catalysed by hypoxanthine phosphoribosyltransferase: hpt (CAQUA_01875).
* Xanthosine <=> Xanthine. Xanthosine + H2O <=> Xanthine + D-Ribose (R02143, EC 3.2.2.1). Catalysed by purine nucleosidase: rihA2 (CAQUA_07225).
* L-Asparagine <=> L-Aspartate. L-Asparagine + H2O <=> L-Aspartate + Ammonia (R00485, EC 3.5.1.1). Catalysed by L-asparaginase: ansB (CAQUA_03995).
* Sulfate <=> Adenylyl sulfate. ATP + Sulfate <=> Diphosphate + Adenylyl sulfate (R00529, EC 2.7.7.4). Catalysed by sulfate adenylyltransferase subunit 1: cysNC (CAQUA_10465); sulfate adenylyltransferase subunit 2: cysD (CAQUA_10470).
* L-Asparagine <=> L-Aspartate. ATP + L-Aspartate + L-Glutamine + H2O <=> AMP + Diphosphate + L-Asparagine + L-Glutamate (R00578, EC 6.3.5.4). Catalysed by asparagine synthase (glutamine-hydrolysing): asnB (CAQUA_03775).
* (S)-Lactate <=> Pyruvate. (S)-Lactate + NAD+ <=> Pyruvate + NADH + H+ (R00703, EC 1.1.1.27). Catalysed by L-lactate dehydrogenase: ldhA (CAQUA_09825).
* 5-Phosphoribosylamine <=> 5-Phospho-alpha-D-ribose 1-diphosphate. 5-Phosphoribosylamine + Diphosphate + L-Glutamate <=> L-Glutamine + 5-Phospho-alpha-D-ribose 1-diphosphate + H2O (R01072, EC 2.4.2.14). Catalysed by amidophosphoribosyltransferase: purF (CAQUA_02160).
* L-Leucine <=> 4-Methyl-2-oxopentanoate. L-Leucine + 2-Oxoglutarate <=> 4-Methyl-2-oxopentanoate + L-Glutamate (R01090, EC 2.6.1.42). Catalysed by branched-chain amino acid aminotransferase: ilvE.
* Butanoyl-CoA <=> Crotonoyl-CoA. Butanoyl-CoA + FAD <=> FADH2 + Crotonoyl-CoA (R01175, EC 1.3.3.6). Catalysed by acyl-CoA oxidase: CAQUA_03695.
* alpha-D-Glucose <=> beta-D-Glucose (R01602, EC 5.1.3.3). Catalysed by aldose 1-epimerase: galM (CAQUA_01390).
* beta-D-Glucose <=> beta-D-Glucose 6-phosphate. ATP + beta-D-Glucose <=> ADP + beta-D-Glucose 6-phosphate (R01600, EC 2.7.1.2). Catalysed by glucokinase: glkA.
* beta-D-Glucose <=> beta-D-Glucose 6-phosphate. Polyphosphate + beta-D-Glucose <=> Polyphosphate + beta-D-Glucose 6-phosphate (R02187, EC 2.7.1.63). Catalysed by polyphosphate glucokinase: ppgK (CAQUA_04960).
* Apo-[acyl-carrier protein] <=> Acyl-carrier protein. CoA + Apo-[acyl-carrier protein] <=> Adenosine 3',5'-bisphosphate + Acyl-carrier protein (R01625, EC 2.7.8.7). Catalysed by enterobactin synthetase component D / holo-[acyl-carrier protein] synthase: npt.
* alpha-D-Glucose <=> alpha-D-Glucose 6-phosphate. ATP + alpha-D-Glucose <=> ADP + alpha-D-Glucose 6-phosphate (R01786, EC 2.7.1.2). Catalysed by glucokinase: glkA.
* alpha-D-Glucose <=> alpha-D-Glucose 6-phosphate. Polyphosphate + alpha-D-Glucose <=> Polyphosphate + alpha-D-Glucose 6-phosphate (R02189, EC 2.7.1.63). Catalysed by polyphosphate glucokinase: ppgK.
* N-Acetylornithine <=> N-Acetyl-L-glutamate 5-semialdehyde. N-Acetylornithine + 2-Oxoglutarate <=> N-Acetyl-L-glutamate 5-semialdehyde + L-Glutamate (R02283, EC 2.6.1.11). Catalysed by acetylornithine/N-succinyldiaminopimelate aminotransferase: argD (CAQUA_06120).
* Prunasin <=> Mandelonitrile. Prunasin + H2O <=> Mandelonitrile + D-Glucose (R02558, EC 3.2.1.21). Catalysed by beta-glucosidase: bglA.
* Prunasin <=> Amygdalin. Prunasin + D-Glucose <=> Amygdalin + H2O (R02985, EC 3.2.1.21). Catalysed by beta-glucosidase: bglA.
* 5-Phosphoribosylamine <=> 5'-Phosphoribosylglycinamide. ATP + 5-Phosphoribosylamine + Glycine <=> ADP + Orthophosphate + 5'-Phosphoribosylglycinamide (R04144, EC 6.3.4.13). Catalysed by phosphoribosylamine---glycine ligase: purD (CAQUA_02085).
* 5'-Phosphoribosylglycinamide <=> 5'-Phosphoribosyl-N-formylglycinamide. 10-Formyltetrahydrofolate + 5'-Phosphoribosylglycinamide <=> Tetrahydrofolate + 5'-Phosphoribosyl-N-formylglycinamide (R04325, EC 2.1.2.2). Catalysed by phosphoribosylglycinamide formyltransferase 1: purN (CAQUA_08170).
* 5'-Phosphoribosyl-N-formylglycinamide <=> 2-(Formamido)-N1-(5'-phosphoribosyl)acetamidine. ATP + 5'-Phosphoribosyl-N-formylglycinamide + L-Glutamine + H2O <=> ADP + Orthophosphate + 2-(Formamido)-N1-(5'-phosphoribosyl)acetamidine + L-Glutamate (R04463, EC 6.3.5.3). Catalysed by phosphoribosylformylglycinamidine synthase subunit PurS: CAQUA_02135; phosphoribosylformylglycinamidine synthase subunit PurQ / glutaminase: purQ; phosphoribosylformylglycinamidine synthase subunit PurL: purL (CAQUA_02145).
* 2-(Formamido)-N1-(5'-phosphoribosyl)acetamidine <=> Aminoimidazole ribotide. ATP + 2-(Formamido)-N1-(5'-phosphoribosyl)acetamidine <=> ADP + Orthophosphate + Aminoimidazole ribotide (R04208, EC 6.3.3.1). Catalysed by phosphoribosylformylglycinamidine cyclo-ligase: purM (CAQUA_02165).
* Aminoimidazole ribotide <=> 5-Carboxyamino-1-(5-phospho-D-ribosyl)imidazole. ATP + Aminoimidazole ribotide + HCO3- <=> ADP + Orthophosphate + 5-Carboxyamino-1-(5-phospho-D-ribosyl)imidazole (R07404, EC 6.3.4.18). Catalysed by 5-(carboxyamino)imidazole ribonucleotide synthase: purK (CAQUA_09240).
* 5-Carboxyamino-1-(5-phospho-D-ribosyl)imidazole <=> 1-(5-Phospho-D-ribosyl)-5-amino-4-imidazolecarboxylate (R07405, EC 5.4.99.18). Catalysed by 5-(carboxyamino)imidazole ribonucleotide mutase: purE (CAQUA_09235).
* 1-(5-Phospho-D-ribosyl)-5-amino-4-imidazolecarboxylate <=> 1-(5'-Phosphoribosyl)-5-amino-4-(N-succinocarboxamide)-imidazole. ATP + 1-(5-Phospho-D-ribosyl)-5-amino-4-imidazolecarboxylate + L-Aspartate <=> ADP + Orthophosphate + 1-(5'-Phosphoribosyl)-5-amino-4-(N-succinocarboxamide)-imidazole (R04591, EC 6.3.2.6). Catalysed by phosphoribosylaminoimidazole-succinocarboxamide synthase: purC (CAQUA_02100).
* 1-(5'-Phosphoribosyl)-5-amino-4-(N-succinocarboxamide)-imidazole <=> 1-(5'-Phosphoribosyl)-5-amino-4-imidazolecarboxamide. 1-(5'-Phosphoribosyl)-5-amino-4-(N-succinocarboxamide)-imidazole <=> Fumarate + 1-(5'-Phosphoribosyl)-5-amino-4-imidazolecarboxamide (R04559, EC 4.3.2.2). Catalysed by adenylosuccinate lyase: purB (CAQUA_02090).
* 1-(5'-Phosphoribosyl)-5-amino-4-imidazolecarboxamide <=> 1-(5'-Phosphoribosyl)-5-formamido-4-imidazolecarboxamide. 10-Formyltetrahydrofolate + 1-(5'-Phosphoribosyl)-5-amino-4-imidazolecarboxamide <=> Tetrahydrofolate + 1-(5'-Phosphoribosyl)-5-formamido-4-imidazolecarboxamide (R04560, EC 2.1.2.3). Catalysed by phosphoribosylaminoimidazolecarboxamide formyltransferase / IMP cyclohydrolase: purH.
* 2-Octaprenyl-6-methoxy-1,4-benzoquinone <=> 2-Octaprenyl-3-methyl-6-methoxy-1,4-benzoquinone. 2-Octaprenyl-6-methoxy-1,4-benzoquinone + S-Adenosyl-L-methionine <=> 2-Octaprenyl-3-methyl-6-methoxy-1,4-benzoquinone + S-Adenosyl-L-homocysteine (R04990). Catalysed by demethylmenaquinone methyltransferase / 2-methoxy-6-polyprenyl-1,4-benzoquinol methylase: ubiE.
* Very-long-chain acyl-CoA <=> Very-long-chain alpha-carboxyacyl-CoA. ATP + Very-long-chain acyl-CoA + HCO3- <=> ADP + Orthophosphate + Very-long-chain alpha-carboxyacyl-CoA (R13256, EC 6.4.1.-). Catalysed by acetyl-CoA/propionyl-CoA/long-chain acyl-CoA carboxylase, biotin carboxylase, biotin carboxyl carrier protein: accC; long-chain acyl-CoA carboxylase carboxyl transferase subunit: accD2 (CAQUA_10625); propionyl-CoA/long-chain acyl-CoA carboxylase carboxyl transferase subunit: accD1; acyl-CoA carboxylase epsilon subunit: CAQUA_09280.
* Meromycolic acid <=> Meromycoloyl-[acp Pks13]. ATP + Meromycolic acid + Acyl-carrier protein <=> AMP + Diphosphate + Meromycoloyl-[acp Pks13] (R13274, EC 6.2.1.-). Catalysed by fatty acyl-AMP ligase FadD32: CAQUA_10635.
* Trehalose mycolic-beta-ketoester <=> Trehalose monomycolate. Trehalose monomycolate + NADP+ <=> Trehalose mycolic-beta-ketoester + NADPH + H+ (R13276). Catalysed by mycolic acid reductase: isfD (CAQUA_02600).
* Trehalose monomycolate <=> Trehalose dimycolate + alpha,alpha-Trehalose. 2 Trehalose monomycolate <=> alpha,alpha-Trehalose + Trehalose dimycolate (R13277, EC 2.3.1.122). Catalysed by diacylglycerol O-acyltransferase / trehalose O-mycolyltransferase / mycolyltransferase Ag85: fbpC3.
* UDP-glucose <=> D-Glucose 1-phosphate. UTP + D-Glucose 1-phosphate <=> Diphosphate + UDP-glucose (R00289, EC 2.7.7.9). Catalysed by UTP--glucose-1-phosphate uridylyltransferase: gtaB (CAQUA_08080).
* D-Fructose <=> D-Fructose 6-phosphate. ATP + D-Fructose <=> ADP + D-Fructose 6-phosphate (R00760, EC 2.7.1.4). Catalysed by fructokinase: kdgK (CAQUA_09880).
* Sucrose <=> D-Fructose. Sucrose + H2O <=> D-Fructose + D-Glucose (R00801, EC 3.2.1.26). Catalysed by beta-fructofuranosidase: scrB (CAQUA_07310).
* UDP-glucose <=> alpha,alpha'-Trehalose 6-phosphate. UDP-glucose + alpha-D-Glucose 6-phosphate <=> UDP + alpha,alpha'-Trehalose 6-phosphate (R02737, EC 2.4.1.15). Catalysed by trehalose 6-phosphate synthase: otsA (CAQUA_02050).
* alpha,alpha'-Trehalose 6-phosphate <=> alpha,alpha-Trehalose. alpha,alpha'-Trehalose 6-phosphate + H2O <=> alpha,alpha-Trehalose + Orthophosphate (R02778, EC 3.1.3.12). Catalysed by trehalose 6-phosphate phosphatase: otsB (CAQUA_02045).
* Links UDP-glucose and UDP-6-sulfoquinovose. UDP-glucose + Sulfite <=> UDP-6-sulfoquinovose + H2O (R05775, EC 3.13.1.1). Catalysed by UDP-sulfoquinovose synthase: galE3 (CAQUA_07900).
* Enzyme N6-(dihydrolipoyl)lysine + NAD+ <=> Enzyme N6-(lipoyl)lysine + NADH + H+ (R07618, EC 1.8.1.4). Catalysed by dihydrolipoyl dehydrogenase: lpd.

## Other genes on the map
* ppsA (CAQUA_10630): Phthiocerol/phenolphthiocerol synthesis polyketide synthase type I PpsA [K12437]

The pathway described above: Biosynthesis of secondary metabolites - Corynebacterium aquatimens
KEGG pathway caqm01110

## Modules complete in this genome
* Valine/isoleucine biosynthesis, pyruvate => valine / 2-oxobutanoate => isoleucine (M00019)
* Cysteine biosynthesis, serine => cysteine (M00021)
* Tryptophan biosynthesis, chorismate => tryptophan (M00023)
* Histidine biosynthesis, PRPP => histidine (M00026)
* Glyoxylate cycle (M00012)
* Threonine biosynthesis, aspartate => homoserine => threonine (M00018)
* Leucine biosynthesis, 2-oxoisovalerate => 2-oxoisocaproate (M00432)
* dTDP-L-Rha biosynthesis, Glc-1P => dTDP-L-Rha (M00793)

## Related pathways
* Glycolysis / Gluconeogenesis; Citrate cycle (TCA cycle); Pentose phosphate pathway; Ubiquinone and other terpenoid-quinone biosynthesis; Arginine biosynthesis; Purine metabolism; Alanine, aspartate and glutamate metabolism; Glycine, serine and threonine metabolism; Monobactam biosynthesis; Cysteine and methionine metabolism; Valine, leucine and isoleucine degradation; Valine, leucine and isoleucine biosynthesis; Lysine biosynthesis; Carbapenem biosynthesis; Histidine metabolism; Tryptophan metabolism; Phenylalanine, tyrosine and tryptophan biosynthesis; Novobiocin biosynthesis; Cyanoamino acid metabolism; Starch and sucrose metabolism; Streptomycin biosynthesis; Polyketide sugar unit biosynthesis; Acarbose and validamycin biosynthesis; Glycerophospholipid metabolism; alpha-Linolenic acid metabolism; Glyoxylate and dicarboxylate metabolism; Butanoate metabolism; Riboflavin metabolism; Pantothenate and CoA biosynthesis; Porphyrin metabolism; Terpenoid backbone biosynthesis; Biosynthesis of various antibiotics; Biosynthesis of various plant secondary metabolites
